Cardiolipin Biosynthesis CL(10:0/15:1(9Z)/18:0/27:1(11Z)) (PW005097)

Organism: Saccharomyces cerevisiae S288C
Source: YMDB

Reactions of these enzymes among the pathway's metabolites:
1. PA(10:0/15:1(9Z)) + Hydrogen Ion + Cytidine triphosphate => Pyrophosphate + CDP-DG(10:0/15:1(9Z)); enzyme: Phosphatidate cytidylyltransferase (CDS1), Phosphatidate cytidylyltransferase, mitochondrial (TAM41)
2. CDP-DG(10:0/15:1(9Z)) + Glycerol 3-phosphate => PGP(16:0/16:0) + Hydrogen Ion + Cytidine monophosphate; enzyme: CDP-diacylglycerol--glycerol-3-phosphate 3-phosphatidyltransferase (PGS1)
3. PGP(16:0/16:0) + water => phosphate + PG(16:0/16:0); enzyme: Phosphatidylglycerophosphatase GEP4, mitochondrial (GEP4)
4. PG(16:0/16:0) + CDP-DG(18:0/27:1(11Z)) => Cytidine monophosphate + Hydrogen Ion + CL(10:0/15:1(9Z)/18:0/27:1(11Z)); enzyme: Cardiolipin synthase (CRD1)
5. CL(10:0/15:1(9Z)/18:0/27:1(11Z)) => 1-MLCL(0:0/10:0/15:1(9Z)/18:0); enzyme: Cld1p (N1P9W4)
6. 2-MLCL(10:0/15:1(9Z)/18:0/0:0) => CL(10:0/15:1(9Z)/18:0/27:1(11Z)); enzyme: Taz1p (N1NWI7)

Proteins:
Probable 1-acyl-sn-glycerol-3-phosphate acyltransferase (SLC1, YDL052C, P33333); Glycerol-3-phosphate O-acyltransferase 1 (GPT1, YBL011W, P32784); Glycerol-3-phosphate O-acyltransferase 2 (GPT2, YKR067W, P36148); Lysophospholipid acyltransferase (ALE1, YOR175C, Q08548); CDP-diacylglycerol--glycerol-3-phosphate 3-phosphatidyltransferase (PGS1, YCL004W, P25578); Phosphatidate cytidylyltransferase (CDS1, YBR029C, P38221); Cardiolipin synthase (CRD1, YDL142C, Q07560); Lipase 5 (TGL5, YOR081C, Q12043); Lipase 4 (TGL4, YKR089C, P36165); Phosphatidylglycerophosphatase GEP4, mitochondrial (GEP4, YHR100C, P38812); Taz1p (N1NWI7); Cld1p (N1P9W4); Mitochondrial distribution and morphology protein 35 (MDM35, YKL053C-A, O60200); Mitochondrial distribution and morphology protein 10 (MDM10, YAL010C, P18409); Maintenance of mitochondrial morphology protein 1 (MMM1, YLL006W, P41800); Mitochondrial distribution and morphology protein 34 (MDM34, YGL219C, P53083); Phosphatidate cytidylyltransferase, mitochondrial (TAM41, YGR046W, P53230); Protein UPS1, mitochondrial (UPS1, YLR193C, Q05776); Lysophosphatidic acid:oleoyl-CoA acyltransferase 1 (LOA1, YPR139C, Q06508); Mitochondrial distribution and morphology protein 12 (MDM12, YOL009C, Q92328)

Metabolites:
Coenzyme A; Glycerol 3-phosphate; Pyrophosphate; LPA(16:0/0:0); Cytidine triphosphate; Palmityl-CoA; Dihydroxyacetone phosphate; Cytidine monophosphate; NADPH; NADP; hexadec-2-enoyl-CoA; palmitoyl-CoA; hydron; water; phosphate; PA(16:0/16:1(9Z)); CL(10:0/15:1(9Z)/18:0/27:1(11Z)); 1-MLCL(0:0/10:0/15:1(9Z)/18:0); 2-MLCL(10:0/15:1(9Z)/18:0/0:0); CDP-DG(10:0/15:1(9Z)); CDP-DG(18:0/27:1(11Z)); PA(10:0/15:1(9Z)); PGP(16:0/16:0); PG(16:0/16:0); Glycerone phosphate